One subsystem of EMBL GEMs Lactobacillus mucosae LM1, a genome-scale metabolic model of Lactobacillus mucosae LM1: 11 reactions and 9 genes.
The model file names no subsystems; reactions are grouped by the subsystem or pathway that their identifiers have in BiGG, VMH, KEGG or MetaCyc, so a group may be only a fragment of its pathway.

reaction | equation | compartment | EC | gene rule | PMID
Alanyl aminopeptidase (cys-gly) | Cys-Gly + H2O → L-Cysteine + Glycine | cytosol | 3.4.13.18 | WP_006500258.1 or WP_006500709.1 | -
Cysteine synthase  Thiosulfate | O-Acetyl-L-serine + Reduced thioredoxin + Thiosulfate ⇌ Acetate + L-Cysteine + H+ + Sulfite + Oxidized thioredoxin | cytosol | 2.5.1.47, 2.5.1.49, 4.2.99.8 | WP_006499568.1 | -
Cysteine Desulfhydrase | L-Cysteine + H2O → Hydrogen sulfide + Ammonium + Pyruvate | cytosol | 4.4.1.8 | WP_006500127.1 | -
Cysteine synthase | O-Acetyl-L-serine + Hydrogen sulfide → Acetate + L-Cysteine + H+ | cytosol | 2.5.1.65 | WP_006499568.1 | -
Cysteine synthase | O-Acetyl-L-serine + Hydrogen sulfide → Acetate + L-Cysteine | cytosol | 2.5.1.47, 2.5.1.65 | WP_006499568.1 | -
Sulfate adenyltransferase | ATP + GTP + H2O + Sulfate → Adenosine 5'-phosphosulfate + GDP + Phosphate + Diphosphate | cytosol | 2.7.7.4 | WP_006499744.1 | -
Adenylyl-sulfate kinase | Adenosine 5'-phosphosulfate + ATP → ADP + H+ + 3'-Phosphoadenylyl sulfate | cytosol | 2.7.1.25 | WP_039945109.1 | -
Phosphoadenylyl-sulfate reductase (thioredoxin) | 3'-Phosphoadenylyl sulfate + Reduced thioredoxin → 2 H+ + Adenosine 3',5'-bisphosphate + Sulfite + Oxidized thioredoxin | cytosol | 1.8.4.8 | WP_006500762.1 | -
3',5'-bisphosphate nucleotidase | H2O + Adenosine 3',5'-bisphosphate → AMP + Phosphate | cytosol | 3.1.3.7 | - | -
Serine O-acetyltransferase | Acetyl-CoA + L-Serine ⇌ O-Acetyl-L-serine + CoA | cytosol | 2.3.1.30 | WP_039946253.1 | -
O-acetyl-L-serine sulfhydrylase | O-Acetyl-L-serine + Thiosulfate → Acetate + S-Sulfo-L-cysteine | cytosol | 2.5.1.47 | WP_006499568.1 or WP_006500126.1 | -

Subsystem: Cysteine Metabolism